AGORA2 Burkholderia cenocepacia PC184: Galactose metabolism
Organism: Burkholderia cenocepacia PC184
10 reactions and 14 genes.

1. galactonate dehydratase (GALCTND), EC 4.2.1.6
   D-Galactonate → 2-Dehydro-3-deoxy-D-galactonate + H2O  (cytosol)
   Genes: dgoD [WP_006483258.1] or dgoD [WP_006483258.1]
   MetaNetX MNXR2500

2. 2-dehydro-3-deoxygalactonokinase (DDGALK), EC 2.7.1.58
   2-Dehydro-3-deoxy-D-galactonate + ATP → 2-Dehydro-3-deoxy-D-galactonate 6-phosphate + ADP + H+  (cytosol)
   Genes: BCPG_RS06015 or WP_006476960.1
   MetaNetX MNXR33792

3. 2-dehydro-3-deoxy-6-phosphogalactonate aldolase (DDPGALA), EC 4.1.2.21
   2-Dehydro-3-deoxy-D-galactonate 6-phosphate ⇌ Glyceraldehyde 3-phosphate + Pyruvate  (cytosol)
   Genes: BCPG_RS06010 or BCPG_RS09595
   MetaNetX MNXR55208

4. 3-Ketolactose galactohydrolase (KLGH)
   3-Ketolactose + H2O ⇌ 3-Keto-beta-D-galactose + beta D-glucose  (cytosol)
   Genes: WP_006480229.1

5. b-galactosidase (LACZ), EC 3.2.1.23
   H2O + Lactose → D-Galactose + D-glucose  (cytosol)
   Genes: WP_006480229.1 or WP_006480229.1
   MetaNetX MNXR93705

6. Galactokinase (GALK), EC 2.7.1.6
   ATP + D-Galactose → ADP + D-galactopyranose 1-phosphate + H+  (cytosol)
   MetaNetX MNXR32659

7. UDPglucose-Hexose-1-Phosphate Uridylyltransferase (UGLT), EC 2.7.7.12
   D-galactopyranose 1-phosphate + UDPglucose ⇌ D-Glucose 1-phosphate + UDP-D-galactose(2-)  (cytosol)
   KEGG R00955; MetaNetX MNXR105090

8. UTP-Glucose-1-Phosphate Uridylyltransferase (GALU), EC 2.7.7.9
   D-Glucose 1-phosphate + H+ + UTP ⇌ Diphosphate + UDPglucose  (cytosol)
   Genes: BCPG_RS01900 or WP_006476218.1
   MetaNetX MNXR69105

9. UDPglucose 4-Epimerase (UDPG4E), EC 5.1.3.2
   UDPglucose ⇌ UDP-D-galactose(2-)  (cytosol)
   Genes: BCPG_RS04705 or BCPG_RS04685 or WL90_RS28220 [WP_006479066.1] or BCPG_RS21570 or BCPG_RS24885
   KEGG R00291; MetaNetX MNXR105057

10. 1,4-Lactone hydroxyacylhydrolase (LHAH)
   1,4-Lactone + H2O ⇌ 4-Hydroxyacid + H+  (cytosol)
   Genes: WP_006476409.1